Gut microbiome atlas model msp_0437c: Benzoate degradation
Organism: Actinomyces oris (metagenomic species pangenome msp_0437c)
5 reactions.
The model file names no subsystems; reactions are grouped by the subsystem or pathway that their identifiers have in BiGG, VMH, KEGG or MetaCyc, so a group may be only a fragment of its pathway.

- H2O + 2-Hydroxymuconic semialdehyde => Formate + H+ + Oxopent-4-enoate in the cytosol. 2-hydroxymuconic semi-aldehyde (EC 3.7.1.9), no gene assigned.
- H+ + Glutaconyl-1-CoA => CO2 + Crotonyl-CoA in the cytosol. Glutaconyl-1-CoA carboxy-lyase (EC 4.1.1.70), no gene assigned.
- H+ + 4-Carboxymuconolactone <=> CO2 + 3-oxoadipate-enol-lactone in the cytosol. 4-Carboxymuconolactone carboxy-lyase (EC 4.1.1.44), no gene assigned.
- H2O + 3-oxoadipate-enol-lactone => H+ + 3-Oxoadipate in the cytosol. 4-Carboxymethylbut-3-en-4-olide enol-lactonohydrolase (EC 3.1.1.24), no gene assigned.
- CoA + 3-Ketopimelyl-CoA => Acetyl-CoA + Glutaryl-CoA in the cytosol. dicarboxylate 3oxoacyl-coa thiolase (c7:0) (EC 2.3.1.-), no gene assigned.